AGORA2 Escherichia coli 95 0083: Others
Organism: Escherichia coli 95 0083
6 reactions and 8 genes.

1. Carnityl-CoA dehydratse, EC 4.2.1.149
   L-Carnitinyl-CoA <-> crotonobetainyl-CoA + H2O  (cytosol)
   Genes: EC950083_RS23045 or WP_001303785.1

2. 2,3-dihydroxybenzoate adenylate synthase, EC 2.7.7.58
   2,3-Dihydroxybenzoate + ATP + H+ -> (2,3-Dihydroxybenzoyl)adenylate + Diphosphate  (cytosol)
   Genes: EC950083_RS20410

3. Protein arginine iminohydrolase
   L-Arginyl-Protein + H2O + H+ <-> Ammonium + Protein L-citrulline  (cytosol)
   Genes: EC950083_RS20710

4. NADPH protein-disulfide oxidoreductase
   NADP+ + Protein dithiol <-> H+ + NADPH + Protein disulfide  (cytosol)
   Genes: EC950083_RS01725

5. triphosphoribosyl-dephospho-CoA synthase
   ATP + Dephospho-CoA + H+ <-> Adenine + 2-(5-triphosphoribosyl)-3-dephospho-CoA  (cytosol)
   Genes: WP_001295473.1 or EC950083_RS09730

6. Peptide-methionine thioredoxin-disulfide S-oxidoreductase
   H2O + Peptide-L-methionine + Oxidized thioredoxin <-> Peptide-L-methionine (R)-S-oxide + Reduced thioredoxin  (cytosol)
   Genes: EC950083_RS13740